AGORA2 Escherichia coli 95 0083: Pentose phosphate pathway
Organism: Escherichia coli 95 0083
27 reactions and 36 genes.

1. 5-dehydro-D-gluconate reductase, EC 1.1.1.69
   5-Dehydro-D-gluconate + H+ + NADPH <=> D-gluconate + NADP+  (cytosol)

2. gluconokinase, EC 2.7.1.12
   ATP + D-gluconate => 6-Phospho-D-gluconate + ADP + H+  (cytosol)
   Genes: (WP_000108330.1 or EC950083_RS05370) or (EC950083_RS05370 or WP_000108330.1)

3. 6-phosphogluconate dehydratase, EC 4.2.1.12
   6-Phospho-D-gluconate => 2-Dehydro-3-deoxy-D-gluconate 6-phosphate + H2O  (cytosol)
   Genes: 1051346.3.2276_2.peg

4. 2-dehydro-3-deoxy-phosphogluconate aldolase, EC 4.1.2.14
   2-Dehydro-3-deoxy-D-gluconate 6-phosphate => Glyceraldehyde 3-phosphate + Pyruvate  (cytosol)

5. 2-Deoxy-D-ribose-5-phosphate acetaldehyde-lyase, EC 4.1.2.4
   2-deoxy-D-ribose 5-phosphate(2-) <=> Acetaldehyde + Glyceraldehyde 3-phosphate  (cytosol)
   Genes: EC950083_RS23315

6. Transaldolase, EC 2.2.1.2
   Glyceraldehyde 3-phosphate + Sedoheptulose 7-phosphate <=> D-Erythrose 4-phosphate + D-Fructose 6-phosphate  (cytosol)
   Genes: 1051346.3.3063_41.peg or 1051346.3.45_41.peg

7. Sedoheptulose 1,7-bisphosphate D-glyceraldehyde-3-phosphate-lyase, EC 4.1.2.13
   Sedoheptulose 1,7-bisphosphate <=> Dihydroxyacetone phosphate + D-Erythrose 4-phosphate  (cytosol)
   Genes: (EC950083_RS07635 or EC950083_RS28860) or EC950083_RS11935 or WP_000440775.1

8. Transketolase, EC 2.2.1.1
   D-Erythrose 4-phosphate + D-xylulose 5-phosphate(2-) <=> D-Fructose 6-phosphate + Glyceraldehyde 3-phosphate  (cytosol)
   Genes: 1051346.3.3064_42.peg or 1051346.3.3604_42.peg

9. D-xylulose-5-phosphate:thiamin diphosphate glycolaldehydetransferase
   H+ + Thiamine diphosphate + D-xylulose 5-phosphate(2-) <=> alpha,beta-Dihydroxyethyl-ThDP + Glyceraldehyde 3-phosphate  (cytosol)
   Genes: WP_000006821.1

10. Transketolase, EC 2.2.1.1
   alpha-D-Ribose 5-phosphate + D-xylulose 5-phosphate(2-) <=> Glyceraldehyde 3-phosphate + Sedoheptulose 7-phosphate  (cytosol)
   Genes: 1051346.3.3064_42.peg or 1051346.3.3604_42.peg

11. ATPSedoheptulose 7-phosphate 1-phosphotransferase, EC 2.7.1.11
   ATP + Sedoheptulose 7-phosphate => ADP + H+ + Sedoheptulose 1,7-bisphosphate  (cytosol)
   Genes: EC950083_RS02760

12. Phosphogluconate Dehydrogenase, EC 1.1.1.351, 1.1.1.44
   6-Phospho-D-gluconate + NADP+ => CO2 + NADPH + D-ribulose 5-phosphate(2-)  (cytosol)
   Genes: 1051346.3.2549_18.peg

13. Ribulose 5-Phosphate 3-Epimerase, EC 5.1.3.1
   D-ribulose 5-phosphate(2-) <=> D-xylulose 5-phosphate(2-)  (cytosol)
   Genes: WP_000816280.1 or EC950083_RS05650

14. Ribose-5-Phosphate Isomerase, EC 5.3.1.6
   alpha-D-Ribose 5-phosphate <=> D-ribulose 5-phosphate(2-)  (cytosol)

15. Deoxyribokinase, EC 2.7.1.15
   ATP + 2-deoxy-D-ribose => 2-deoxy-D-ribose 5-phosphate(2-) + ADP + H+  (cytosol)
   Genes: WP_000621641.1 or EC950083_RS03620 or WP_024176809.1

16. 2-Deoxy-D-Ribose 1-Phosphate 1, 5-Phosphomutase Ec:5.4.2.7
   2-Deoxy-D-ribose 1-phosphate <=> 2-deoxy-D-ribose 5-phosphate(2-)  (cytosol)
   Genes: (EC950083_RS23305 or WP_000816471.1) or EC950083_RS01675

17. glucose 6-phosphate dehydrogenase
   D-Glucose 6-phosphate + NADP+ => 6-phospho-D-glucono-1,5-lactone + H+ + NADPH  (cytosol)
   Genes: WP_000301737.1 or EC950083_RS13370

18. 6-Phosphogluconolactonase, EC 3.1.1.31
   6-phospho-D-glucono-1,5-lactone + H2O => 6-Phospho-D-gluconate + H+  (cytosol)
   Genes: 1051346.3.855_32.peg

19. Glucose dehydrogenase (ubiquinone-8 as acceptor), periplasmatic
   D-glucose [periplasm] + H2O [periplasm] + Ubiquinone-8 [cytosol] => D-gluconate [periplasm] + H+ [periplasm] + Ubiquinol-8 [cytosol]

20. ATP:Sedoheptulose 1-Phosphotransferase, EC 2.7.1.3
   Sedoheptulose + ATP <=> Sedoheptulose 1-phosphate + ADP + H+  (cytosol)
   Genes: EC950083_RS03140

21. L-idonate 5-dehydrogenase, EC 1.1.1.264
   5-Dehydro-D-gluconate + H+ + NADH <=> L-Idonate + NAD+  (cytosol)

22. Phosphopentomutase, EC 5.4.2.-, 5.4.2.2, 5.4.2.7
   alpha-D-Ribose 1-phosphate <=> alpha-D-Ribose 5-phosphate  (cytosol)
   Genes: (WP_000816471.1 or EC950083_RS23305) or (WP_000775783.1 or EC950083_RS00395) or EC950083_RS01675

23. Phosphoribosylpyrophosphate Synthetase, EC 2.7.6.1
   ATP + alpha-D-Ribose 5-phosphate <=> AMP + H+ + 5-Phospho-alpha-D-ribose 1-diphosphate  (cytosol)
   Genes: EC950083_RS16255 or WP_001298109.1

24. Ribokinase, EC 2.7.1.15
   ATP + D-ribose => ADP + H+ + alpha-D-Ribose 5-phosphate  (cytosol)
   Genes: WP_000621641.1 or EC950083_RS03620 or WP_024176809.1

25. D-Ribulokinase, EC 2.7.1.47
   ATP + D-ribulose => ADP + H+ + D-ribulose 5-phosphate(2-)  (cytosol)
   Genes: (WP_000951872.1 or EC950083_RS22905) or (EC950083_RS11900 or WP_001195634.1)

26. L-ribulokinase (L-ribulose), EC 2.7.1.16
   ATP + L-Ribulose => ADP + H+ + L-Ribulose 5-phosphate  (cytosol)
   Genes: WP_000951872.1 or EC950083_RS22905

27. Xylulokinase, EC 2.7.1.17
   ATP + D-xylulose => ADP + H+ + D-xylulose 5-phosphate(2-)  (cytosol)
   Genes: EC950083_RS04650

Genes: WP_000621641.1, EC950083_RS03620, WP_024176809.1, EC950083_RS23315, 1051346.3.2276_2.peg, EC950083_RS07635, EC950083_RS28860, EC950083_RS11935, WP_000440775.1, WP_000301737.1, EC950083_RS13370, 1051346.3.2549_18.peg, WP_000108330.1, EC950083_RS05370, EC950083_RS03140, EC950083_RS02760, 1051346.3.855_32.peg, WP_000816471.1, EC950083_RS23305, WP_000775783.1, EC950083_RS00395, EC950083_RS01675, EC950083_RS16255, WP_001298109.1, WP_000951872.1, EC950083_RS22905, EC950083_RS11900, WP_001195634.1, WP_000816280.1, EC950083_RS05650, 1051346.3.3063_41.peg, 1051346.3.45_41.peg, WP_000006821.1, 1051346.3.3064_42.peg, 1051346.3.3604_42.peg, EC950083_RS04650